One carbon pool by folate in an organism or community that the file does not name
Subsystem of sazorense (SophiaSantos/DesignOptimizationMicrobialCommunities), a genome-scale metabolic model of an organism or community that the file does not name. It holds 7 reactions.
The model file names no subsystems; reactions are grouped by the subsystem or pathway that their identifiers have in BiGG, VMH, KEGG or MetaCyc, so a group may be only a fragment of its pathway.

- 5-Methyltetrahydrofolate + NAD+ <-> 5,10-Methylenetetrahydrofolate + NADH + H+ in the cytoplasmic. 5-Methyltetrahydrofolate + NAD+ <=> 5,10-Methylenetetrahydrofolate + NADH + H+, no gene assigned.
- NADPH + 5,10-Methenyltetrahydrofolate <-> 5,10-Methylenetetrahydrofolate + NADP+ in the cytoplasmic. 5,10-Methenyltetrahydrofolate + NADPH <=> 5,10-Methylenetetrahydrofolate + NADP+, no gene assigned.
- NADP+ + 5-Methyltetrahydrofolate <-> 5,10-Methylenetetrahydrofolate + NADPH + H+ in the cytoplasmic. 5-Methyltetrahydrofolate + NADP+ <=> 5,10-Methylenetetrahydrofolate + NADPH + H+, no gene assigned.
- 10-Formyltetrahydrofolate + H+ <-> 5,10-Methenyltetrahydrofolate + H2O in the cytoplasmic. 10-Formyltetrahydrofolate + H+ <=> 5,10-Methenyltetrahydrofolate + H2O, no gene assigned.
- 5'-Phosphoribosylglycinamide + 5,10-Methenyltetrahydrofolate + H2O <-> Tetrahydrofolate + 5'-Phosphoribosyl-N-formylglycinamide + H+ in the cytoplasmic. 5'-Phosphoribosylglycinamide + 5,10-Methenyltetrahydrofolate + H2O <=> 5'-Phosphoribosyl-N-formylglycinamide + Tetrahydrofolate, no gene assigned.
- NADPH + Dihydrofolate + H+ -> NADP+ + Tetrahydrofolate in the cytoplasmic. Dihydrofolate + NADPH + H+ => Tetrahydrofolate + NADP+, no gene assigned.
- Dihydrofolate + NADH + H+ -> Tetrahydrofolate + NAD+ in the cytoplasmic. Dihydrofolate + NADH + H+ => Tetrahydrofolate + NAD+, no gene assigned.